A KEGG organism pathway
Organism: Arthrobacter sp. PAMC 25486 (Prokaryotes > Bacteria > Actinomycetota > Arthrobacter)
The steps and any description are KEGG's general ones. This genome's genes are matched to them by orthology.

[Reaction sequence 1]
1. D-Fructose 6-phosphate => D-Glucosamine 6-phosphate. L-Glutamine + D-Fructose 6-phosphate <=> L-Glutamate + D-Glucosamine 6-phosphate (R00768, EC 2.6.1.16). Catalysed by glutamine---fructose-6-phosphate transaminase (isomerizing): ART_2081.
2. D-Glucosamine 6-phosphate => alpha-D-Glucosamine 1-phosphate. alpha-D-Glucosamine 1-phosphate <=> D-Glucosamine 6-phosphate (R02060, EC 5.4.2.10). Catalysed by phosphoglucosamine mutase: ART_2085.
3. alpha-D-Glucosamine 1-phosphate => N-Acetyl-alpha-D-glucosamine 1-phosphate. Acetyl-CoA + alpha-D-Glucosamine 1-phosphate <=> CoA + N-Acetyl-alpha-D-glucosamine 1-phosphate (R05332, EC 2.3.1.157). Catalysed by bifunctional UDP-N-acetylglucosamine pyrophosphorylase / glucosamine-1-phosphate N-acetyltransferase: ART_4000.
4. N-Acetyl-alpha-D-glucosamine 1-phosphate => UDP-N-acetyl-alpha-D-glucosamine. UTP + N-Acetyl-alpha-D-glucosamine 1-phosphate <=> Diphosphate + UDP-N-acetyl-alpha-D-glucosamine (R00416, EC 2.7.7.23). Catalysed by bifunctional UDP-N-acetylglucosamine pyrophosphorylase / glucosamine-1-phosphate N-acetyltransferase: ART_4000.
5. UDP-N-acetyl-alpha-D-glucosamine => UDP-N-acetyl-3-(1-carboxyvinyl)-D-glucosamine. Phosphoenolpyruvate + UDP-N-acetyl-alpha-D-glucosamine <=> UDP-N-acetyl-3-(1-carboxyvinyl)-D-glucosamine + Orthophosphate (R00660, EC 2.5.1.7). Catalysed by UDP-N-acetylglucosamine 1-carboxyvinyltransferase: ART_1296, ART_2964.
6. UDP-N-acetyl-3-(1-carboxyvinyl)-D-glucosamine => UDP-N-acetylmuramate. UDP-N-acetylmuramate + NAD+ <=> UDP-N-acetyl-3-(1-carboxyvinyl)-D-glucosamine + NADH + H+ (R03191, EC 1.3.1.98). Catalysed by UDP-N-acetylmuramate dehydrogenase: ART_2176. Alternatively: UDP-N-acetylmuramate + NADP+ <=> UDP-N-acetyl-3-(1-carboxyvinyl)-D-glucosamine + NADPH + H+ (R03192, EC 1.3.1.98). Catalysed by UDP-N-acetylmuramate dehydrogenase: ART_2176.

[Reaction sequence 2]
1. alpha-D-Glucose => alpha-D-Glucose 6-phosphate. ATP + alpha-D-Glucose <=> ADP + alpha-D-Glucose 6-phosphate (R01786, EC 2.7.1.2). Catalysed by glucokinase: ART_0094, ART_1360, ART_3266, ART_4164. Alternatively: Polyphosphate + alpha-D-Glucose <=> Polyphosphate + alpha-D-Glucose 6-phosphate (R02189, EC 2.7.1.63). Catalysed by polyphosphate glucokinase: ART_0134, ART_4119.
2. alpha-D-Glucose 6-phosphate => D-Glucose 1-phosphate. D-Glucose 1-phosphate <=> alpha-D-Glucose 6-phosphate (R00959, EC 5.4.2.2). Catalysed by phosphoglucomutase: ART_2592.
3. D-Glucose 1-phosphate => UDP-glucose. UTP + D-Glucose 1-phosphate <=> Diphosphate + UDP-glucose (R00289, EC 2.7.7.9). Catalysed by UTP--glucose-1-phosphate uridylyltransferase: ART_2025.

[Reaction sequence 3]
1. D-Glucose 1-phosphate => dTDP-glucose. dTTP + D-Glucose 1-phosphate <=> Diphosphate + dTDP-glucose (R02328, EC 2.7.7.24). Catalysed by glucose-1-phosphate thymidylyltransferase: ART_1679.
2. dTDP-glucose => dTDP-4-oxo-6-deoxy-D-glucose. dTDP-glucose <=> dTDP-4-oxo-6-deoxy-D-glucose + H2O (R06513, EC 4.2.1.46). Catalysed by dTDP-glucose 4,6-dehydratase: ART_1669.
3. dTDP-4-oxo-6-deoxy-D-glucose <=> dTDP-4-dehydro-beta-L-rhamnose (R06514, EC 5.1.3.13). Catalysed by dTDP-4-dehydrorhamnose 3,5-epimerase/reductase: ART_1668.
4. dTDP-4-dehydro-beta-L-rhamnose => dTDP-L-rhamnose. dTDP-L-rhamnose + NADP+ <=> dTDP-4-dehydro-beta-L-rhamnose + NADPH + H+ (R02777, EC 1.1.1.133). Catalysed by dTDP-4-dehydrorhamnose 3,5-epimerase/reductase: ART_1668.

[Reaction sequence 4]
1. D-Fructose 6-phosphate <=> D-Mannose 6-phosphate. D-Mannose 6-phosphate <=> D-Fructose 6-phosphate (R00772, EC 5.3.1.8). Catalysed by mannose-6-phosphate isomerase: ART_3958.
2. D-Mannose 6-phosphate <=> D-Mannose 1-phosphate (R01818, EC 5.4.2.8). Catalysed by phosphomannomutase: ART_3279, ART_4063.
3. D-Mannose 1-phosphate => GDP-mannose. GTP + D-Mannose 1-phosphate <=> Diphosphate + GDP-mannose (R00885, EC 2.7.7.13). Catalysed by mannose-1-phosphate guanylyltransferase: ART_3902.

[Reaction sequence 5]
1. alpha-D-Galactose => alpha-D-Galactose 1-phosphate. ATP + alpha-D-Galactose <=> ADP + alpha-D-Galactose 1-phosphate (R01092, EC 2.7.1.6). Catalysed by galactokinase: ART_3925.
2. alpha-D-Galactose 1-phosphate => UDP-alpha-D-galactose. UDP-glucose + alpha-D-Galactose 1-phosphate <=> D-Glucose 1-phosphate + UDP-alpha-D-galactose (R00955, EC 2.7.7.12). Catalysed by UDPglucose--hexose-1-phosphate uridylyltransferase: ART_3926.

[Reaction sequence 6]
1. UDP-N-acetyl-alpha-D-glucosamine <=> UDP-N-acetyl-D-mannosamine (R00420, EC 5.1.3.14). Catalysed by UDP-N-acetylglucosamine 2-epimerase (non-hydrolysing): ART_1256, ART_1286, ART_1657.
2. UDP-N-acetyl-D-mannosamine => UDP-N-acetyl-D-mannosaminouronate. UDP-N-acetyl-D-mannosamine + 2 NAD+ + H2O <=> UDP-N-acetyl-D-mannosaminouronate + 2 NADH + 2 H+ (R03317, EC 1.1.1.336). Catalysed by UDP-N-acetyl-D-mannosaminuronic acid dehydrogenase: ART_1264, ART_1284.

[Reaction sequence 7]
1. UDP-glucose <=> UDP-alpha-D-galactose (R00291, EC 5.1.3.2). Catalysed by UDP-glucose 4-epimerase: ART_1667, ART_4010.
2. UDP-alpha-D-galactose <=> UDP-alpha-D-galactofuranose (R00505, EC 5.4.99.9). Catalysed by UDP-galactopyranose mutase: ART_1684.

[Further reactions]
* UDP-N-acetyl-2-amino-2-deoxy-D-glucuronate => UDP-2-acetamido-2-deoxy-alpha-D-ribo-hex-3-uluronate. UDP-N-acetyl-2-amino-2-deoxy-D-glucuronate + NAD+ <=> UDP-2-acetamido-2-deoxy-alpha-D-ribo-hex-3-uluronate + NADH + H+ (R10140, EC 1.1.1.335). Catalysed by UDP-N-acetyl-2-amino-2-deoxyglucuronate dehydrogenase: ART_1531.
* UDP-2-acetamido-3-amino-2,3-dideoxy-alpha-D-glucuronate => UDP-2,3-diacetamido-2,3-dideoxy-alpha-D-glucuronate. Acetyl-CoA + UDP-2-acetamido-3-amino-2,3-dideoxy-alpha-D-glucuronate <=> CoA + UDP-2,3-diacetamido-2,3-dideoxy-alpha-D-glucuronate (R10100, EC 2.3.1.201). Catalysed by UDP-2-acetamido-3-amino-2,3-dideoxy-glucuronate N-acetyltransferase: ART_1664.
* UDP-glucose => UDP-glucuronate. UDP-glucose + H2O + 2 NAD+ <=> UDP-glucuronate + 2 NADH + 2 H+ (R00286, EC 1.1.1.22). Catalysed by UDPglucose 6-dehydrogenase: ART_1059.
* D-Glucose 1-phosphate => ADP-glucose. ATP + D-Glucose 1-phosphate <=> Diphosphate + ADP-glucose (R00948, EC 2.7.7.27). Catalysed by glucose-1-phosphate adenylyltransferase: ART_0693.
* dTDP-6-deoxy-beta-L-talose <=> dTDP-L-rhamnose (R10279, EC 5.1.3.25). Catalysed by dTDP-L-rhamnose 4-epimerase: ART_1676.
* alpha-D-Glucose 6-phosphate <=> D-Fructose 6-phosphate (R13199, EC 5.3.1.9). Catalysed by glucose-6-phosphate isomerase: ART_0733.
* UDP-L-arabinose <=> UDP-L-arabinofuranose (R09009, EC 5.4.99.9). Catalysed by UDP-galactopyranose mutase: ART_1684.
* D-Fructose => D-Fructose 6-phosphate. ATP + D-Fructose <=> ADP + D-Fructose 6-phosphate (R00760, EC 2.7.1.4). Catalysed by fructokinase: ART_2616.

Name of this pathway: Biosynthesis of nucleotide sugars - Arthrobacter sp. PAMC 25486
KEGG pathway arm01250
Class: Pathway map

[Modules complete in this genome]
* UDP-Glc biosynthesis, Glc => UDP-Glc (M00549)
* UDP-Gal biosynthesis, Gal => UDP-Gal (M00554)
* dTDP-L-Rha biosynthesis, Glc-1P => dTDP-L-Rha (M00793)
* UDP-GlcNAc biosynthesis, prokaryotes, Fru-6P => UDP-GlcNAc (M00909)
* UDP-MurNAc biosynthesis, Fru-6P => UDP-MurNAc (M00995)
* UDP-ManNAcA biosynthesis, UDP-GlcNAc => UDP-ManNAcA (M01014)
* UDP-Galf biosynthesis, UDP-Glc => UDP-Galf (M01004)
* GDP-Man biosynthesis, Fru-6P => GDP-Man (M01000)
